A KEGG organism pathway
Organism: Bacillus anthracis A16 (Prokaryotes > Bacteria > Bacilli > Bacillus)
Derived from the reference map by orthology, which does not show that the pathway is active here.
Only part of this genome's gene assignments is listed here.

Reactions:
Anthraniloyl-CoA => 2-Methylquinolin-4-ol. Anthraniloyl-CoA + 2 Malonyl-CoA <=> 2-Methylquinolin-4-ol + 3 CO2 + 3 CoA (R12049, EC 2.3.1.-). Catalysed by acyl carrier protein: A16_39950.
Kanosamine 6-phosphate => Kanosamine. Kanosamine 6-phosphate + H2O <=> Kanosamine + Orthophosphate (R10547, EC 3.1.3.92). Catalysed by kanosamine-6-phosphate phosphatase: A16_33010.

This pathway is Biosynthesis of various antibiotics - Bacillus anthracis A16.
KEGG pathway bant00998
Class: Metabolism > Biosynthesis of other secondary metabolites
